1122992.3 (emmamglass/bacterialvaginosis_interactions): Lysine biosynthesis
Organism: Hoylesella timonensis 4401737 = DSM 22865 = JCM 15640
9 reactions and 11 genes.
The model file names no subsystems; reactions are grouped by the subsystem or pathway that their identifiers have in BiGG, VMH, KEGG or MetaCyc, so a group may be only a fragment of its pathway.
The model names genes by KEGG entries, such as peo:AS203_07010. These are probably homologs, not this organism's own genes.

1. meso-2,6-diaminoheptanedioate:NADP+ oxidoreductase (deaminating) (rxn01991_c), EC 1.4.1.16
   meso-2,6-Diaminopimelate + H2O + NADP <=> L-2-Amino-6-oxopimelate + NADPH + NH3 + H+  (cytosol)
   Genes: peo:AS203_07010

2. Udp-N-Acetylmuramoyl-L-Alanyl-D-Glutamate:(L)-Meso-2,6-Diaminoheptanedioate Gamma-Ligase (Adp-Forming) (rxn02011_c), EC 6.3.2.13
   ATP + meso-2,6-Diaminopimelate + UDP-N-acetylmuramoyl-L-alanyl-D-glutamate => UDP-N-acetylmuramoyl-L-alanyl-D-gamma-glutamyl-meso-2-6-diaminopimelate + ADP + Phosphate + H+  (cytosol)
   Genes: smur:BWP33_05770 or poc:NCTC13071_02624

3. UDP-N-acetylmuramoyl-L-alanyl-D-glutamyl-meso-2,6-diaminopimeloyl-D-alanyl-D-alanine synthetase (rxn13914_c), EC 6.3.2.10, 6.3.2.15
   Ala-Ala + UDP-N-acetylmuramoyl-L-alanyl-D-gamma-glutamyl-meso-2-6-diaminopimelate + ATP <=> UDP-N-acetylmuramoyl-L-alanyl-D-glutamyl-6-carboxy-L-lysyl-D-alanyl- D-alanine + ADP + Phosphate + H+  (cytosol)
   Genes: peo:AS203_10030 or net:Neut_0908 or hmo:HM1_1592

4. DAP-decarboxylase (rxn27788_c), EC 4.1.1.20
   H+ + meso-2,6-Diaminopimelate => L-Lysine + CO2  (cytosol)
   Genes: poc:NCTC13071_01585

5. N6-(L-1,3-Dicarboxypropyl)-L-Lysine:Nad+ Oxidoreductase (L-Lysine-Forming) (rxn00510_c), EC 1.5.1.7
   Saccharopine + H2O + NAD <=> NADH + 2-Oxoglutarate + L-Lysine + H+  (cytosol)
   Genes: peo:AS203_09670

6. Ll-Dap Aminotransferase (rxn24414_c), EC 2.6.1.83
   LL-2,6-Diaminopimelate + 2-Oxoglutarate => tetrahydrodipicolinate + H2O + L-Glutamate + H+  (cytosol)
   Genes: poc:NCTC13071_01270

7. (S)-2,3,4,5-tetrahydropyridine-2,6-dicarboxylate:NAD(P)+ oxidoreductase (rxn27816_c), EC 1.3.1.26
   NAD + tetrahydrodipicolinate <=> Dihydrodipicolinate + NADH + H+  (cytosol)
   Genes: peo:AS203_00085

8. (S)-2,3,4,5-tetrahydropyridine-2,6-dicarboxylate:NAD(P)+ oxidoreductase (rxn27815_c), EC 1.3.1.26
   NADP + tetrahydrodipicolinate <=> NADPH + H+ + Dihydrodipicolinate  (cytosol)
   Genes: peo:AS203_00085

9. N-Succinyl-LL-2,6-diaminoheptanedioate amidohydrolase (rxn01973_c), EC 3.5.1.18
   N-Succinyl-L-2,6-diaminopimelate + H2O <=> Succinate + LL-2,6-Diaminopimelate  (cytosol)
   Genes: sanc:SANR_1628

Genes: peo:AS203_10030, net:Neut_0908, hmo:HM1_1592, peo:AS203_07010, poc:NCTC13071_01270, smur:BWP33_05770, poc:NCTC13071_02624, poc:NCTC13071_01585, sanc:SANR_1628, peo:AS203_09670, peo:AS203_00085